alpha-Linolenic acid metabolism in Agrobacterium sp. (strain H13-3)
Subsystem of Path2Models BMID000000141039, a genome-scale metabolic model of Agrobacterium sp. (strain H13-3). It holds 10 reactions and 14 genes.
The model assigns no subsystems; reactions are grouped by the KEGG pathway of their KEGG reaction, so a group may be only a fragment of its pathway. Arrows are two-way because the pipeline did not curate directions.

reaction | equation | compartment | EC | gene rule | PMID
MNXR17657_i: R07898 | H(+) + NADH(2-) + OPC4-3-ketoacyl-CoA <-> OPC4-3-hydroxyacyl-CoA + NAD(+) | intracellular | 1.1.1.211, 1.1.1.35 | MetaCyc_GH59_452_MONOMER | -
MNXR17656_i: R07897 | H2O + OPC4-trans-2-enoyl-CoA <-> OPC4-3-hydroxyacyl-CoA | intracellular | 4.2.1.17, 4.2.1.74 | MetaCyc_GH59_2178_MONOMER or MetaCyc_GH59_2179_MONOMER or MetaCyc_GH59_3707_MONOMER or MetaCyc_GH59_3729_MONOMER or MetaCyc_GH59_4231_MONOMER or MetaCyc_GH59_311_MONOMER or MetaCyc_GH59_679_MONOMER | -
MNXR17653_i: R07894 | H(+) + NADH(2-) + OPC6-3-ketoacyl-CoA <-> OPC6-3-hydroxyacyl-CoA + NAD(+) | intracellular | 1.1.1.211, 1.1.1.35 | MetaCyc_GH59_452_MONOMER | -
MNXR17652_i: R07893 | H2O + OPC6-trans-2-enoyl-CoA <-> OPC6-3-hydroxyacyl-CoA | intracellular | 4.2.1.17, 4.2.1.74 | MetaCyc_GH59_2178_MONOMER or MetaCyc_GH59_2179_MONOMER or MetaCyc_GH59_3707_MONOMER or MetaCyc_GH59_3729_MONOMER or MetaCyc_GH59_4231_MONOMER or MetaCyc_GH59_311_MONOMER or MetaCyc_GH59_679_MONOMER | -
MNXR17649_i: R07890 | H(+) + NADH(2-) + OPC8-3-ketoacyl-CoA <-> OPC8-3-hydroxyacyl-CoA + NAD(+) | intracellular | 1.1.1.211, 1.1.1.35 | MetaCyc_GH59_452_MONOMER | -
MNXR17648_i: R07889 | H2O + OPC8-trans-2-enoyl-CoA <-> OPC8-3-hydroxyacyl-CoA | intracellular | 4.2.1.17, 4.2.1.74 | MetaCyc_GH59_2178_MONOMER or MetaCyc_GH59_2179_MONOMER or MetaCyc_GH59_3707_MONOMER or MetaCyc_GH59_3729_MONOMER or MetaCyc_GH59_4231_MONOMER or MetaCyc_GH59_311_MONOMER or MetaCyc_GH59_679_MONOMER | -
MNXR17654_i: R07895 | CoA + OPC6-3-ketoacyl-CoA <-> acetyl-CoA(4-) + OPC4-CoA | intracellular | 2.3.1.16 | MetaCyc_GH59_3118_MONOMER or MetaCyc_GH59_4655_MONOMER or MetaCyc_GH59_451_MONOMER | -
MNXR17650_i: R07891 | CoA + OPC8-3-ketoacyl-CoA <-> acetyl-CoA(4-) + OPC6-CoA | intracellular | 2.3.1.16 | MetaCyc_GH59_3118_MONOMER or MetaCyc_GH59_4655_MONOMER or MetaCyc_GH59_451_MONOMER | -
MNXR17658_i: R07899 | CoA + OPC4-3-ketoacyl-CoA <-> acetyl-CoA(4-) + jasmonoyl-CoA | intracellular | 2.3.1.16 | MetaCyc_GH59_3118_MONOMER or MetaCyc_GH59_4655_MONOMER or MetaCyc_GH59_451_MONOMER | -
MNXR60559_i: R07902 | H2O + jasmonoyl-CoA <-> H(+) + CoA + (+)-7-iso-jasmonate | intracellular | 3.1.2.20, 3.2.1.- | MetaCyc_GH59_4010_MONOMER or MetaCyc_GH59_1945_MONOMER or MetaCyc_GH59_2719_MONOMER | -